Murein Recycling in Anaerovorax odorimutans DSM 5092
Subsystem of EMBL GEMs Anaerovorax odorimutans DSM 5092, a genome-scale metabolic model of Anaerovorax odorimutans DSM 5092. It holds 14 reactions and 11 genes.
The model file names no subsystems; reactions are grouped by the subsystem or pathway that their identifiers have in BiGG, VMH, KEGG or MetaCyc, so a group may be only a fragment of its pathway.

1. Murein D,D-endopeptidase (murein4px4px4p) (periplasm) (MDDEP4pp)
   H2O + Three disacharide linked murein units (tetrapeptide crosslinked tetrapeptide (A2pm->D-ala) & tetrapeptide corsslinked tetrapeptide (A2pm->D-ala)) (middle of chain) -> Three disacharide linked murein units (tetrapeptide crosslinked tetrapeptide (A2pm->D-ala), one uncrosslinked tetrapaptide) (middle of chain)  (periplasm)

2. Murein lytic transglycosylase (murein4px4p4p) (periplasm) (MLTGY4pp)
   Three disacharide linked murein units (tetrapeptide crosslinked tetrapeptide (A2pm->D-ala), one uncrosslinked tetrapaptide) (middle of chain) -> N-Acetyl-D-glucosamine(anhydrous)N-Acetylmuramyl-tetrapeptide + Two disacharide linked murein units, tetrapeptide corsslinked tetrapeptide (A2pm->D-ala) (middle of chain)  (periplasm)
   Genes: WP_051280833.1 or WP_084145982.1

3. N-Acetyl-D-glucosamine(anhydrous)N-Acetylmuramyl-tetrapeptide amidase (periplasm) (AGM4PApp)
   N-Acetyl-D-glucosamine(anhydrous)N-Acetylmuramyl-tetrapeptide + H2O -> L-alanine-D-glutamate-meso-2,6-diaminoheptanedioate-D-alanine + N-Acetyl-D-glucosamine(anhydrous)N-Acetylmuramic acid  (periplasm)
   Genes: WP_051280432.1

4. Tetrapeptide (LalaDgluMdapDala) transport via ABC system (periplasm) (4PEPTabcpp)
   ATP [cytosol] + H2O [cytosol] + L-alanine-D-glutamate-meso-2,6-diaminoheptanedioate-D-alanine [periplasm] -> L-alanine-D-glutamate-meso-2,6-diaminoheptanedioate-D-alanine [cytosol] + ADP [cytosol] + H+ [cytosol] + Phosphate [cytosol]

5. Tetrapeptide L,D-carboxypeptidase (4PCP)
   L-alanine-D-glutamate-meso-2,6-diaminoheptanedioate-D-alanine + H2O -> L-alanine-D-glutamate-meso-2,6-diaminoheptanedioate + D-Alanine  (cytosol)
   Genes: WP_027399358.1

6. L-alanyl-gamma-D-glutamyl-meso-diaminopimelate hydrolase (LADGMDH)
   L-alanine-D-glutamate-meso-2,6-diaminoheptanedioate + H2O -> Meso-2,6-Diaminoheptanedioate + L-alanine-D-glutamate  (cytosol)

7. L-alanyl-gamma-glutamate epimerase (ALAGLUE), EC 5.1.1.20
   L-alanine-D-glutamate <-> L-alanine-L-glutamate  (cytosol)

8. L-alanyl-gamma-L-glutamate peptidase (LALGP), EC 3.4.13.18
   L-alanine-L-glutamate + H2O -> L-Alanine + L-Glutamate  (cytosol)
   Genes: WP_027398507.1

9. Murein D,D-endopeptidase (murein4px4p) (periplasm) (MDDEP1pp)
   H2O + Two disacharide linked murein units, tetrapeptide corsslinked tetrapeptide (A2pm->D-ala) (middle of chain) -> Two linked disacharide tetrapeptide murein units (uncrosslinked, middle of chain)  (periplasm)

10. Murein lytic transglycosylase (murein4p4p) (periplasm) (MLTGY1pp)
   Two linked disacharide tetrapeptide murein units (uncrosslinked, middle of chain) -> 2 N-Acetyl-D-glucosamine(anhydrous)N-Acetylmuramyl-tetrapeptide  (periplasm)
   Genes: WP_051280833.1 or WP_084145982.1

11. Murein L,D-endopeptidase (murein5px3p) (periplasm) (MLDEP2pp)
   H2O + Two disacharide linked murein units, pentapeptide corsslinked tripeptide (A2pm->A2pm) (middle of chain) -> Two linked disacharide pentapeptide and tripeptide murein units (uncrosslinked, middle of chain)  (periplasm)
   Genes: WP_027398324.1 or WP_027398783.1 or WP_051280101.1 or WP_051280543.1 or WP_051280626.1 or WP_084145935.1

12. Murein lytic transglycosylase (murein4p3p) (periplasm) (MLTGY2pp)
   Two linked disacharide tetrapeptide and tripeptide murein units (uncrosslinked, middle of chain) -> N-Acetyl-D-glucosamine(anhydrous)N-Acetylmuramyl-tripeptide + N-Acetyl-D-glucosamine(anhydrous)N-Acetylmuramyl-tetrapeptide  (periplasm)
   Genes: WP_051280833.1 or WP_084145982.1

13. N-Acetyl-D-glucosamine(anhydrous)N-Acetylmuramyl-tripeptide amidase (periplasm) (AGM3PApp)
   N-Acetyl-D-glucosamine(anhydrous)N-Acetylmuramyl-tripeptide + H2O -> L-alanine-D-glutamate-meso-2,6-diaminoheptanedioate + N-Acetyl-D-glucosamine(anhydrous)N-Acetylmuramic acid  (periplasm)
   Genes: WP_051280432.1

14. Murein lytic transglycosylase (murein3p3p) (periplasm) (MLTGY3pp)
   Two linked disacharide tripeptide murein units (uncrosslinked, middle of chain) -> 2 N-Acetyl-D-glucosamine(anhydrous)N-Acetylmuramyl-tripeptide  (periplasm)
   Genes: WP_051280833.1 or WP_084145982.1